iJN1411final (janisshin/fitPerturbData): Cell Envelope Biosynthesis
Organism: Pseudomonas putida KT2440
13 reactions and 16 genes.

reaction | equation | compartment | EC | gene rule | PMID
arabinose 5 phosphate isomerase | D Ribulose 5 phosphate <=> D Arabinose 5 phosphate | cytosol | 5.3.1.13 | PP_0957 or PP_1806 | -
3 deoxy D manno octulosonic acid 8 phosphate synthase | D Arabinose 5 phosphate + H2O + Phosphoenolpyruvate => 3 Deoxy D manno octulosonate 8 phosphate + Phosphate | cytosol | 4.1.2.16 | PP_1611 or PP_1807 | -
3 deoxy manno octulosonate 8 phosphatase | H2O + 3 Deoxy D manno octulosonate 8 phosphate => 3 Deoxy D manno 2 octulosonate + Phosphate | cytosol | 3.1.3.45 | PP_0956 | -
3 deoxy manno octulosonate cytidylyltransferase | CTP + 3 Deoxy D manno 2 octulosonate => CMP 3 deoxy D manno octulosonate + Diphosphate | cytosol | 2.7.7.38 | PP_1902 | -
acyl carrier protein synthase | apoprotein acyl carrier protein RHO + Coenzyme A => acyl carrier protein + H + Adenosine 3 5 bisphosphate | cytosol | 2.7.8.7 | PP_1183 | -
myo inositol 1 phosphatase | H2O + 1D myo Inositol 1 phosphate => myo Inositol + Phosphate | cytosol | 3.1.3.25 | PP_0838 | -
phosphoglucosamine mutase | D Glucosamine 1 phosphate <=> D Glucosamine 6 phosphate | cytosol | 5.4.2.10 | PP_4716 | -
UDP N acetylglucosamine 2 epimerase | UDP N acetyl D glucosamine <=> UDP N acetyl D mannosamine | cytosol | 5.1.3.14 | PP_1811 | -
UDP N acetylglucosamine 1 carboxyvinyltransferase | Phosphoenolpyruvate + UDP N acetyl D glucosamine => Phosphate + UDP N acetyl 3 O 1 carboxyvinyl D glucosamine | cytosol | 2.5.1.7 | PP_0964 | -
UDP N acetylenolpyruvoylglucosamine reductase | H + Nicotinamide adenine dinucleotide phosphate reduced + UDP N acetyl 3 O 1 carboxyvinyl D glucosamine => Nicotinamide adenine dinucleotide phosphate + UDP N acetylmuramate | cytosol | 1.1.1.158 | PP_1904 | -
UDP N acetylmuramoyl L alanine synthetase | L Alanine + ATP + UDP N acetylmuramate => ADP + H + Phosphate + UDP N acetylmuramoyl L alanine | cytosol | 6.3.2.8 | PP_1338 | -
UDP N acetylmuramoyl L alanyl D glutamate synthetase | ATP + D Glutamate + UDP N acetylmuramoyl L alanine => ADP + H + Phosphate + UDP N acetylmuramoyl L alanyl D glutamate | cytosol | 6.3.2.9 | PP_1335 | -
UDPglucose 4 epimerase | UDPglucose <=> UDPgalactose | cytosol | 5.1.3.2 | PP_3129 or PP_0551 | -